One subsystem of AGORA2 Cutibacterium acnes HL103PA1, a genome-scale metabolic model of Cutibacterium acnes HL103PA1, version 2.01: 8 reactions and 6 genes.

reaction | equation | compartment | EC | gene rule | PMID
8-amino-7-oxononanoate synthase | L-alanine + H+ + Pimeloyl-CoA ⇌ 8-Amino-7-oxononanoate + CO2 + CoA | cytosol | 2.3.1.47 | - | -
adenosylmethionine-8-amino-7-oxononanoate transaminase | 8-Amino-7-oxononanoate + S-Adenosyl-L-methionine ⇌ S-Adenosyl-4-methylthio-2-oxobutanoate + 7,8-Diaminononanoate | cytosol | 2.6.1.62 | 765061.3.1663.peg | -
dethiobiotin synthase | ATP + CO2 + 7,8-Diaminononanoate → ADP + Dethiobiotin + 3 H+ + phosphate | cytosol | 6.3.3.3 | 765061.3.1662.peg | -
Biotin synthase | S-Adenosyl-L-methionine + Dethiobiotin + Sulfur → Biotin + 5-Deoxyadenosine + H+ + L-methionine | cytosol | 2.8.1.6 | 765061.3.979.peg | -
Biotin-[Acetyl Coenzyme A-Carboxylase] Ligase | ATP + Biotin + H+ → Biotinyl-5-AMP + Diphosphate | cytosol | 6.2.1.11, 6.3.4.10, 6.3.4.11, 6.3.4.15, 6.3.4.9 | WP_002521524.1 | -
biotin-[acetyl-CoA-carboxylase] ligase, irreversible | Biotinyl-5-AMP + Diphosphate → ATP + Biotin + H+ | cytosol | 6.2.1.11, 6.3.4.9, 6.3.4.10, 6.3.4.11, 6.3.4.15 | WP_002521524.1 | -
Holocarboxylase Synthestase (Biotin Protein Ligase) | Apocarboxylase (Lys residue) + Biotinyl-5-AMP → AMP + Holocarboxylase (biotin covalent bound to Lys residue of apoC) + H+ | cytosol | - | WP_002521524.1 | -
biotin-carboxyl-carrier-protein:carbon-dioxide ligase (ADP-forming) | Holocarboxylase (biotin covalent bound to Lys residue of apoC) + ATP + Bicarbonate → ADP + Carboxybiotin-carboxyl-carrier protein + H+ + phosphate | cytosol | - | unknown genes and HMPREF9341_RS00350 and HMPREF9341_RS00350) or WP_002517664.1 | -

Genes: 765061.3.1663.peg, WP_002521524.1, HMPREF9341_RS00350, WP_002517664.1, 765061.3.979.peg, 765061.3.1662.peg

Subsystem: Biotin metabolism